AGORA2 Escherichia coli O26 H11 str CFSAN001629: Transport, periplasmatic (part 3 of 6)
Organism: Escherichia coli O26 H11 str CFSAN001629
1140 reactions.

reaction | equation | compartment | EC | gene rule | PMID
CRVSM23tex: cerivastatin-M23 diffusion extracellular to periplasm | cerivastatin-M23 [extracellular space] <=> cerivastatin-M23 [periplasm] | several | - | - | -
CSNtex: cytosine diffusion extracellular to periplasm | cytosine [extracellular space] <=> cytosine [periplasm] | several | - | - | -
CSNt2pp: cytosine transport in via proton symport, periplasmatic | cytosine [periplasm] + H+ [periplasm] => cytosine [cytosol] + H+ [cytosol] | several | - | - | -
CTBTtex: crotonobetaine diffusion extracellular to periplasm | crotonobetaine [extracellular space] <=> crotonobetaine [periplasm] | several | - | - | -
CTBTtpp: Crotonobetaine transport, periplasmatic | crotonobetaine [cytosol] => crotonobetaine [periplasm] | several | - | - | -
CU2tex: Cu2+ diffusion extracellular to periplasm | Cu2+ [extracellular space] <=> Cu2+ [periplasm] | several | - | - | -
Cuabcpp: Copper transport via ABC system, periplasmatic | ATP [cytosol] + Cu2+ [periplasm] + H2O [cytosol] => ADP [cytosol] + Cu2+ [cytosol] + H+ [cytosol] + phosphate [cytosol] | several | - | - | -
Cut1pp: Copper export via ATPase, periplasmatic | ATP [cytosol] + Cu2+ [cytosol] + H2O [cytosol] => ADP [cytosol] + Cu2+ [periplasm] + H+ [cytosol] + phosphate [cytosol] | several | - | - | -
CVM1GLUCtex: cerivastatin-M1-glucuronide diffusion extracellular to periplasm | cerivastatin-M1-glucuronide [extracellular space] <=> cerivastatin-M1-glucuronide [periplasm] | several | - | - | -
CVM1GLUCt2pp: Glucuronate transport in via proton symport cerivastatin-M1-glucuronide, periplasmatic | cerivastatin-M1-glucuronide [periplasm] + H+ [periplasm] => cerivastatin-M1-glucuronide [cytosol] + H+ [cytosol] | several | - | - | -
CVM23GLUCtex: cerivastatin-M23-glucuronide diffusion extracellular to periplasm | cerivastatin-M23-glucuronide [extracellular space] <=> cerivastatin-M23-glucuronide [periplasm] | several | - | - | -
CVM23GLUCt2pp: Glucuronate transport in via proton symport cerivastatin-M23-glucuronide, periplasmatic | cerivastatin-M23-glucuronide [periplasm] + H+ [periplasm] => cerivastatin-M23-glucuronide [cytosol] + H+ [cytosol] | several | - | - | -
CYNTtex: Cyanate diffusion extracellular to periplasm | Cyanate [extracellular space] <=> Cyanate [periplasm] | several | - | - | -
CYNTt2pp: Cyanate transport via proton symport, periplasmatic | Cyanate [periplasm] + H+ [periplasm] => Cyanate [cytosol] + H+ [cytosol] | several | - | - | -
CYTDtex: Cytidine diffusion extracellular to periplasm | Cytidine [extracellular space] <=> Cytidine [periplasm] | several | - | - | -
CYTDt2pp: cytidine transport in via proton symport, periplasmatic | Cytidine [periplasm] + H+ [periplasm] => Cytidine [cytosol] + H+ [cytosol] | several | - | - | -
CYTDt4pp: Cytidine Transport in via Sodium Symport, periplasmatic | Cytidine [periplasm] + Sodium [periplasm] => Cytidine [cytosol] + Sodium [cytosol] | several | - | - | -
CZPtex: Clonazepam diffusion extracellular to periplasm | Clonazepam [extracellular space] <=> Clonazepam [periplasm] | several | - | - | -
DAA_GLCtex: Deaminated Amiodarone Glucuronide (M14) diffusion extracellular to periplasm | Deaminated Amiodarone Glucuronide (M14) [extracellular space] <=> Deaminated Amiodarone Glucuronide (M14) [periplasm] | several | - | - | -
DAA_GLCt2pp: Glucuronate transport in via proton symport Deaminated Amiodarone Glucuronide (M14), periplasmatic | Deaminated Amiodarone Glucuronide (M14) [periplasm] + H+ [periplasm] => Deaminated Amiodarone Glucuronide (M14) [cytosol] + H+ [cytosol] | several | - | - | -
DAAtepp: beta-glucuronidase reaction product export Deaminated Amiodarone (M5), periplasmatic | Deaminated Amiodarone (M5) [cytosol] => Deaminated Amiodarone (M5) [periplasm] | several | - | - | -
DAAtex: Deaminated Amiodarone (M5) diffusion extracellular to periplasm | Deaminated Amiodarone (M5) [extracellular space] <=> Deaminated Amiodarone (M5) [periplasm] | several | - | - | -
DAD_2tex: 2-deoxyadenosine diffusion extracellular to periplasm | 2-deoxyadenosine [extracellular space] <=> 2-deoxyadenosine [periplasm] | several | - | - | -
DADNt2rpp: deoxyadenosine transport in via proton symport reversible, periplasmatic | 2-deoxyadenosine [periplasm] + H+ [periplasm] <=> 2-deoxyadenosine [cytosol] + H+ [cytosol] | several | - | - | -
DCF_GLCtex: Diclofenac Acyl Glucuronide diffusion extracellular to periplasm | Diclofenac Acyl Glucuronide [extracellular space] <=> Diclofenac Acyl Glucuronide [periplasm] | several | - | - | -
DCF_GLCt2pp: Glucuronate transport in via proton symport Diclofenac Acyl Glucuronide, periplasmatic | Diclofenac Acyl Glucuronide [periplasm] + H+ [periplasm] => Diclofenac Acyl Glucuronide [cytosol] + H+ [cytosol] | several | - | - | -
DCFtepp: beta-glucuronidase reaction product export Diclofenac, periplasmatic | Diclofenac [cytosol] => Diclofenac [periplasm] | several | - | - | -
DCFtex: Diclofenac diffusion extracellular to periplasm | Diclofenac [extracellular space] <=> Diclofenac [periplasm] | several | - | - | -
DCYTtex: Deoxycytidine diffusion extracellular to periplasm | Deoxycytidine [extracellular space] <=> Deoxycytidine [periplasm] | several | - | - | -
DCYTt2rpp: deoxycytidine transport in via proton symport reversible, periplasmatic | Deoxycytidine [periplasm] + H+ [periplasm] <=> Deoxycytidine [cytosol] + H+ [cytosol] | several | - | - | -
DDEA_GLCtex: Di-N-Desethylamiodarone Glucuronide Conjugate (DDEA_Glc)  diffusion extracellular to periplasm | Di-N-Desethylamiodarone Glucuronide Conjugate (DDEA_Glc) [extracellular space] <=> Di-N-Desethylamiodarone Glucuronide Conjugate (DDEA_Glc) [periplasm] | several | - | - | -
DDEA_GLCt2pp: Glucuronate transport in via proton symport Di-N-Desethylamiodarone Glucuronide Conjugate (DDEA_Glc), periplasmatic | Di-N-Desethylamiodarone Glucuronide Conjugate (DDEA_Glc) [periplasm] + H+ [periplasm] => Di-N-Desethylamiodarone Glucuronide Conjugate (DDEA_Glc) [cytosol] + H+ [cytosol] | several | - | - | -
DDEAtepp: beta-glucuronidase reaction product export Di-N-Desethylamiodarone (DDEA), periplasmatic | Di-N-Desethylamiodarone (DDEA) [cytosol] => Di-N-Desethylamiodarone (DDEA) [periplasm] | several | - | - | -
DDEAtex: Di-N-Desethylamiodarone (DDEA)  diffusion extracellular to periplasm | Di-N-Desethylamiodarone (DDEA) [extracellular space] <=> Di-N-Desethylamiodarone (DDEA) [periplasm] | several | - | - | -
DES_ASTZL_GLCtex: Desmethylastemozole Glucuronide diffusion extracellular to periplasm | Desmethylastemozole Glucuronide [extracellular space] <=> Desmethylastemozole Glucuronide [periplasm] | several | - | - | -
DES_ASTZL_GLCt2pp: Glucuronate transport in via proton symport Desmethylastemozole Glucuronide, periplasmatic | Desmethylastemozole Glucuronide [periplasm] + H+ [periplasm] => Desmethylastemozole Glucuronide [cytosol] + H+ [cytosol] | several | - | - | -
DES_ASTZLtepp: beta-glucuronidase reaction product export Desmethylastemizole, periplasmatic | Desmethylastemizole [cytosol] => Desmethylastemizole [periplasm] | several | - | - | -
DES_ASTZLtex: Desmethylastemizole diffusion extracellular to periplasm | Desmethylastemizole [extracellular space] <=> Desmethylastemizole [periplasm] | several | - | - | -
DFDCYTDtex: Gemcitabine diffusion extracellular to periplasm | Gemcitabine [extracellular space] <=> Gemcitabine [periplasm] | several | - | - | -
DFDCYTDDepp: Cytidine Deaminase (Gemcitabine), periplasmatic | Gemcitabine + H2O + H+ => 2,2-Difluorodeoxyuridine + Ammonium | periplasm | - | - | -
DFDURItex: 2,2-Difluorodeoxyuridine diffusion extracellular to periplasm | 2,2-Difluorodeoxyuridine [extracellular space] <=> 2,2-Difluorodeoxyuridine [periplasm] | several | - | - | -
DGSNtex: Deoxyguanosine diffusion extracellular to periplasm | Deoxyguanosine [extracellular space] <=> Deoxyguanosine [periplasm] | several | - | - | -
DGSNt2pp: deoxyguanosine transport in via proton symport, periplasmatic | Deoxyguanosine [periplasm] + H+ [periplasm] => Deoxyguanosine [cytosol] + H+ [cytosol] | several | - | - | -
DH5FURAtex: 5,6-Dihydro-5-fluorouracil diffusion extracellular to periplasm | 5,6-Dihydro-5-fluorouracil [extracellular space] <=> 5,6-Dihydro-5-fluorouracil [periplasm] | several | - | - | -
DH5FURAtpp: 5,6-Dihydro 5-Fluoro Uracil Transport via Faciliated Diffusion, periplasmatic | 5,6-Dihydro-5-fluorouracil [periplasm] <=> 5,6-Dihydro-5-fluorouracil [cytosol] | several | - | - | -
DHCINNMtex: 2,3-dihydroxicinnamic acid diffusion extracellular to periplasm | 2,3-dihydroxicinnamic acid [extracellular space] <=> 2,3-dihydroxicinnamic acid [periplasm] | several | - | - | -
DHCINNMt2rpp: 2,3-dihydroxicinnamic acid transport in via proton symport reversible, periplasmatic | 2,3-dihydroxicinnamic acid [periplasm] + H+ [periplasm] <=> 2,3-dihydroxicinnamic acid [cytosol] + H+ [cytosol] | several | - | - | -
DHPPPNtex: 3-(2,3-Dihydroxyphenyl)propanoate diffusion extracellular to periplasm | 3-(2,3-Dihydroxyphenyl)propanoate [extracellular space] <=> 3-(2,3-Dihydroxyphenyl)propanoate [periplasm] | several | - | - | -
DHPPPNt2rpp: 3-(2,3-Dihydroxyphenyl)propanoate transport in via proton symport reversible, periplasmatic | 3-(2,3-Dihydroxyphenyl)propanoate [periplasm] + H+ [periplasm] <=> 3-(2,3-Dihydroxyphenyl)propanoate [cytosol] + H+ [cytosol] | several | - | - | -
DIGOXIN_GLCtex: Digoxin 16-Glucuronide diffusion extracellular to periplasm | Digoxin 16-Glucuronide [extracellular space] <=> Digoxin 16-Glucuronide [periplasm] | several | - | - | -
DIGOXIN_GLCt2pp: Glucuronate transport in via proton symport Digoxin 16-Glucuronide, periplasmatic | Digoxin 16-Glucuronide [periplasm] + H+ [periplasm] => Digoxin 16-Glucuronide [cytosol] + H+ [cytosol] | several | - | - | -
DIGOXINtepp: beta-glucuronidase reaction product export Digoxin, periplasmatic | Digoxin [cytosol] => Digoxin [periplasm] | several | - | - | -
DIGOXINtex: Digoxin diffusion extracellular to periplasm | Digoxin [extracellular space] <=> Digoxin [periplasm] | several | - | - | -
DINtex: Deoxyinosine diffusion extracellular to periplasm | Deoxyinosine [extracellular space] <=> Deoxyinosine [periplasm] | several | - | - | -
DINSt2pp: deoxyinosine transport in via proton symport, periplasmatic | Deoxyinosine [periplasm] + H+ [periplasm] => Deoxyinosine [cytosol] + H+ [cytosol] | several | - | - | -
DLB_GLCtex: Deleobuvir Glucuronide diffusion extracellular to periplasm | Deleobuvir Glucuronide [extracellular space] <=> Deleobuvir Glucuronide [periplasm] | several | - | - | -
DLB_GLCt2pp: Glucuronate transport in via proton symport Deleobuvir Glucuronide, periplasmatic | Deleobuvir Glucuronide [periplasm] + H+ [periplasm] => Deleobuvir Glucuronide [cytosol] + H+ [cytosol] | several | - | - | -
DLBtepp: beta-glucuronidase reaction product export Deleobuvir, periplasmatic | Deleobuvir [cytosol] => Deleobuvir [periplasm] | several | - | - | -
DLBtex: Deleobuvir diffusion extracellular to periplasm | Deleobuvir [extracellular space] <=> Deleobuvir [periplasm] | several | - | - | -
DMAtex: Dimethylamine diffusion extracellular to periplasm | Dimethylamine [extracellular space] <=> Dimethylamine [periplasm] | several | - | - | -
DMAt2rpp: Dimethylamine transport via proton symport, reversible, periplasmatic | Dimethylamine [periplasm] + H+ [periplasm] <=> Dimethylamine [cytosol] + H+ [cytosol] | several | - | - | -
DMSOtex: Dimethyl sulfoxide diffusion extracellular to periplasm | Dimethyl sulfoxide [extracellular space] <=> Dimethyl sulfoxide [periplasm] | several | - | - | -
DMStex: Dimethyl sulfide diffusion extracellular to periplasm | Dimethyl sulfide [extracellular space] <=> Dimethyl sulfide [periplasm] | several | - | - | -
DNPZ_5DEStepp: beta-glucuronidase reaction product export 5-O-Desmethyl Donepezil, periplasmatic | 5-O-Desmethyl Donepezil [cytosol] => 5-O-Desmethyl Donepezil [periplasm] | several | - | - | -
DNPZ_5DEStex: 5-O-Desmethyl Donepezil diffusion extracellular to periplasm | 5-O-Desmethyl Donepezil [extracellular space] <=> 5-O-Desmethyl Donepezil [periplasm] | several | - | - | -
DNPZ_6DEStepp: beta-glucuronidase reaction product export 6-O-Desmethyldonepezil, periplasmatic | 6-O-Desmethyldonepezil [cytosol] => 6-O-Desmethyldonepezil [periplasm] | several | - | - | -
DNPZ_6DEStex: 6-O-Desmethyldonepezil diffusion extracellular to periplasm | 6-O-Desmethyldonepezil [extracellular space] <=> 6-O-Desmethyldonepezil [periplasm] | several | - | - | -
DNPZ_M11tex: Donepezil Metabolite M11 diffusion extracellular to periplasm | Donepezil Metabolite M11 [extracellular space] <=> Donepezil Metabolite M11 [periplasm] | several | - | - | -
DNPZ_M11t2pp: Glucuronate transport in via proton symport Donepezil Metabolite M11, periplasmatic | Donepezil Metabolite M11 [periplasm] + H+ [periplasm] => Donepezil Metabolite M11 [cytosol] + H+ [cytosol] | several | - | - | -
DNPZ_M12tex: Donepezil Metabolite M12 diffusion extracellular to periplasm | Donepezil Metabolite M12 [extracellular space] <=> Donepezil Metabolite M12 [periplasm] | several | - | - | -
DNPZ_M12t2pp: Glucuronate transport in via proton symport Donepezil Metabolite M12, periplasmatic | Donepezil Metabolite M12 [periplasm] + H+ [periplasm] => Donepezil Metabolite M12 [cytosol] + H+ [cytosol] | several | - | - | -
DNPZ_M13tex: Donepezil Metabolite M13 diffusion extracellular to periplasm | Donepezil Metabolite M13 [extracellular space] <=> Donepezil Metabolite M13 [periplasm] | several | - | - | -
DNPZ_M13t2pp: Glucuronate transport in via proton symport Donepezil Metabolite M13, periplasmatic | Donepezil Metabolite M13 [periplasm] + H+ [periplasm] => Donepezil Metabolite M13 [cytosol] + H+ [cytosol] | several | - | - | -
DNPZ_M14tex: Donepezil Metabolite M14 diffusion extracellular to periplasm | Donepezil Metabolite M14 [extracellular space] <=> Donepezil Metabolite M14 [periplasm] | several | - | - | -
DNPZ_M14t2pp: Glucuronate transport in via proton symport Donepezil Metabolite M14, periplasmatic | Donepezil Metabolite M14 [periplasm] + H+ [periplasm] => Donepezil Metabolite M14 [cytosol] + H+ [cytosol] | several | - | - | -
DNPZ_M9tepp: beta-glucuronidase reaction product export Donepezil Metabolite M9, periplasmatic | Donepezil Metabolite M9 [cytosol] => Donepezil Metabolite M9 [periplasm] | several | - | - | -
DNPZ_M9tex: Donepezil Metabolite M9 diffusion extracellular to periplasm | Donepezil Metabolite M9 [extracellular space] <=> Donepezil Metabolite M9 [periplasm] | several | - | - | -
DOH_ETR_GLCtex: Etravarine Dihydroxylated Glucuronide diffusion extracellular to periplasm | Etravarine Dihydroxylated Glucuronide [extracellular space] <=> Etravarine Dihydroxylated Glucuronide [periplasm] | several | - | - | -
DOH_ETR_GLCt2pp: Glucuronate transport in via proton symport Etravarine Dihydroxylated Glucuronide, periplasmatic | Etravarine Dihydroxylated Glucuronide [periplasm] + H+ [periplasm] => Etravarine Dihydroxylated Glucuronide [cytosol] + H+ [cytosol] | several | - | - | -
DOH_ETRtepp: beta-glucuronidase reaction product export Etravarine Dihydroxylated (M4  M5  M6), periplasmatic | Etravarine Dihydroxylated (M4, M5, M6) [cytosol] => Etravarine Dihydroxylated (M4, M5, M6) [periplasm] | several | - | - | -
DOH_ETRtex: Etravarine Dihydroxylated (M4, M5, M6) diffusion extracellular to periplasm | Etravarine Dihydroxylated (M4, M5, M6) [extracellular space] <=> Etravarine Dihydroxylated (M4, M5, M6) [periplasm] | several | - | - | -
DOH_VCZ_GLCtex: Dihydroxyvoriconazole Glucuronide diffusion extracellular to periplasm | Dihydroxyvoriconazole Glucuronide [extracellular space] <=> Dihydroxyvoriconazole Glucuronide [periplasm] | several | - | - | -
DOH_VCZ_GLCt2pp: Glucuronate transport in via proton symport Dihydroxyvoriconazole Glucuronide, periplasmatic | Dihydroxyvoriconazole Glucuronide [periplasm] + H+ [periplasm] => Dihydroxyvoriconazole Glucuronide [cytosol] + H+ [cytosol] | several | - | - | -
DOH_VCZtepp: beta-glucuronidase reaction product export Dihydroxyvoriconazole, periplasmatic | Dihydroxyvoriconazole [cytosol] => Dihydroxyvoriconazole [periplasm] | several | - | - | -
DOH_VCZtex: Dihydroxyvoriconazole diffusion extracellular to periplasm | Dihydroxyvoriconazole [extracellular space] <=> Dihydroxyvoriconazole [periplasm] | several | - | - | -
DRIBtex: 2-deoxy-D-ribose diffusion extracellular to periplasm | 2-deoxy-D-ribose [extracellular space] <=> 2-deoxy-D-ribose [periplasm] | several | - | - | -
DRIBabcpp: Deoxyribose transport via ABC system, periplasmatic | ATP [cytosol] + 2-deoxy-D-ribose [periplasm] + H2O [cytosol] => ADP [cytosol] + 2-deoxy-D-ribose [cytosol] + H+ [cytosol] + phosphate [cytosol] | several | - | - | -
DURItex: Deoxyuridine diffusion extracellular to periplasm | Deoxyuridine [extracellular space] <=> Deoxyuridine [periplasm] | several | - | - | -
DURIt2pp: deoxyuridine transport in via proton symport, periplasmatic | Deoxyuridine [periplasm] + H+ [periplasm] => Deoxyuridine [cytosol] + H+ [cytosol] | several | - | - | -
DXO_GLCtex: Dextrorphan O-Glucuronide diffusion extracellular to periplasm | Dextrorphan O-Glucuronide [extracellular space] <=> Dextrorphan O-Glucuronide [periplasm] | several | - | - | -
DXO_GLCt2pp: Glucuronate transport in via proton symport Dextrorphan O-Glucuronide, periplasmatic | Dextrorphan O-Glucuronide [periplasm] + H+ [periplasm] => Dextrorphan O-Glucuronide [cytosol] + H+ [cytosol] | several | - | - | -
DXOtepp: beta-glucuronidase reaction product export Dextrorphan, periplasmatic | Dextrorphan [cytosol] => Dextrorphan [periplasm] | several | - | - | -
DXOtex: Dextrorphan diffusion extracellular to periplasm | Dextrorphan [extracellular space] <=> Dextrorphan [periplasm] | several | - | - | -
EFV_GLCtex: Efavirenz Glucuronide diffusion extracellular to periplasm | Efavirenz Glucuronide [extracellular space] <=> Efavirenz Glucuronide [periplasm] | several | - | - | -
EFV_GLCt2pp: Glucuronate transport in via proton symport Efavirenz Glucuronide, periplasmatic | Efavirenz Glucuronide [periplasm] + H+ [periplasm] => Efavirenz Glucuronide [cytosol] + H+ [cytosol] | several | - | - | -
EFVtepp: beta-glucuronidase reaction product export Efavirenz, periplasmatic | Efavirenz [cytosol] => Efavirenz [periplasm] | several | - | - | -
EFVtex: Efavirenz diffusion extracellular to periplasm | Efavirenz [extracellular space] <=> Efavirenz [periplasm] | several | - | - | -
ELTR_GLCtex: Eltrombopag Glucuronide (M2) diffusion extracellular to periplasm | Eltrombopag Glucuronide (M2) [extracellular space] <=> Eltrombopag Glucuronide (M2) [periplasm] | several | - | - | -
ELTR_GLCt2pp: Glucuronate transport in via proton symport Eltrombopag Glucuronide (M2), periplasmatic | Eltrombopag Glucuronide (M2) [periplasm] + H+ [periplasm] => Eltrombopag Glucuronide (M2) [cytosol] + H+ [cytosol] | several | - | - | -
ELTR_M3tex: Eltrombopag M3 (Glucuronide Conjugate) diffusion extracellular to periplasm | Eltrombopag M3 (Glucuronide Conjugate) [extracellular space] <=> Eltrombopag M3 (Glucuronide Conjugate) [periplasm] | several | - | - | -
ELTR_M3t2pp: Glucuronate transport in via proton symport Eltrombopag M3 (Glucuronide Conjugate), periplasmatic | Eltrombopag M3 (Glucuronide Conjugate) [periplasm] + H+ [periplasm] => Eltrombopag M3 (Glucuronide Conjugate) [cytosol] + H+ [cytosol] | several | - | - | -
ELTR_M4tex: Eltrombopag M4 (Glucuronide Conjugate) diffusion extracellular to periplasm | Eltrombopag M4 (Glucuronide Conjugate) [extracellular space] <=> Eltrombopag M4 (Glucuronide Conjugate) [periplasm] | several | - | - | -
ELTR_M4t2pp: Glucuronate transport in via proton symport Eltrombopag M4 (Glucuronide Conjugate), periplasmatic | Eltrombopag M4 (Glucuronide Conjugate) [periplasm] + H+ [periplasm] => Eltrombopag M4 (Glucuronide Conjugate) [cytosol] + H+ [cytosol] | several | - | - | -
ELTRtepp: beta-glucuronidase reaction product export Eltrombopag, periplasmatic | Eltrombopag [cytosol] => Eltrombopag [periplasm] | several | - | - | -
ELTRtex: Eltrombopag diffusion extracellular to periplasm | Eltrombopag [extracellular space] <=> Eltrombopag [periplasm] | several | - | - | -
ESTRADIOLGLCtex: 17beta-estradiol 3-glucosiduronic acid diffusion extracellular to periplasm | 17beta-estradiol 3-glucosiduronic acid [extracellular space] <=> 17beta-estradiol 3-glucosiduronic acid [periplasm] | several | - | - | -
ESTRADIOLGLCt2ipp: Glucuronate transport in via proton symport estradiol-17-glucuronide, periplasmatic | 17beta-estradiol 3-glucosiduronic acid [periplasm] + H+ [periplasm] => 17beta-estradiol 3-glucosiduronic acid [cytosol] + H+ [cytosol] | several | - | - | -
ESTRADIOLtepp: beta-glucuronidase reaction product export estradiol, periplasmatic | Estradiol c [cytosol] => Estradiol c [periplasm] | several | - | - | -
ESTRADIOLtex: estradiol diffusion extracellular to periplasm | Estradiol c [extracellular space] <=> Estradiol c [periplasm] | several | - | - | -
ESTRIOLGLCtex: 16-Glucuronide-estriol diffusion extracellular to periplasm | 16-Glucuronide-estriol [extracellular space] <=> 16-Glucuronide-estriol [periplasm] | several | - | - | -
ESTRIOLGLCt2pp: Glucuronate transport in via proton symport estriol-16-glucuronide, periplasmatic | 16-Glucuronide-estriol [periplasm] + H+ [periplasm] => 16-Glucuronide-estriol [cytosol] + H+ [cytosol] | several | - | - | -
ESTRIOLtepp: beta-glucuronidase reaction product export estriol, periplasmatic | Estriol c [cytosol] => Estriol c [periplasm] | several | - | - | -
ESTRIOLtex: estriol diffusion extracellular to periplasm | Estriol c [extracellular space] <=> Estriol c [periplasm] | several | - | - | -
ESTRONEGLCtex: estrone 3-glucosiduronic acid diffusion extracellular to periplasm | estrone 3-glucosiduronic acid [extracellular space] <=> estrone 3-glucosiduronic acid [periplasm] | several | - | - | -
ESTRONEGLCt2pp: Glucuronate transport in via proton symport Estrone-3-glucuronide, periplasmatic | estrone 3-glucosiduronic acid [periplasm] + H+ [periplasm] => estrone 3-glucosiduronic acid [cytosol] + H+ [cytosol] | several | - | - | -
ESTRONEtex: estrone diffusion extracellular to periplasm | Estrone cytosol [extracellular space] <=> Estrone cytosol [periplasm] | several | - | - | -
ESTRONEtpp: beta-glucuronidase reaction product export estrone, periplasmatic | Estrone cytosol [cytosol] => Estrone cytosol [periplasm] | several | - | - | -
ETHAtex: etha[c] diffusion extracellular to periplasm | Ethanolamine [extracellular space] <=> Ethanolamine [periplasm] | several | - | - | -
ETHAt2pp: Ethanolamine transport in via proton symport, periplasmatic | Ethanolamine [periplasm] + H+ [periplasm] => Ethanolamine [cytosol] + H+ [cytosol] | several | - | - | -
ETHSO3tex: ethanesulfonate diffusion extracellular to periplasm | ethanesulfonate [extracellular space] <=> ethanesulfonate [periplasm] | several | - | - | -
ETHSO3abcpp: ethanesulfonate transport via ABC system, periplasmatic | ATP [cytosol] + ethanesulfonate [periplasm] + H2O [cytosol] => ADP [cytosol] + ethanesulfonate [cytosol] + H+ [cytosol] + phosphate [cytosol] | several | - | - | -
ETOHtex: ethanol diffusion extracellular to periplasm | Ethanol [extracellular space] <=> Ethanol [periplasm] | several | - | - | -
ETOHt2rpp: ethanol reversible transport via proton symport, periplasmatic | Ethanol [periplasm] + H+ [periplasm] <=> Ethanol [cytosol] + H+ [cytosol] | several | - | - | -
EZTMB_GLCtex: Ezetimibe Glucuronide diffusion extracellular to periplasm | Ezetimibe Glucuronide [extracellular space] <=> Ezetimibe Glucuronide [periplasm] | several | - | - | -
EZTMB_GLCt2pp: Glucuronate transport in via proton symport Ezetimibe Glucuronide, periplasmatic | Ezetimibe Glucuronide [periplasm] + H+ [periplasm] => Ezetimibe Glucuronide [cytosol] + H+ [cytosol] | several | - | - | -
EZTMBtepp: beta-glucuronidase reaction product export Ezetimibe, periplasmatic | Ezetimibe [cytosol] => Ezetimibe [periplasm] | several | - | - | -
EZTMBtex: Ezetimibe diffusion extracellular to periplasm | Ezetimibe [extracellular space] <=> Ezetimibe [periplasm] | several | - | - | -
FALDtex: formaldehyde diffusion extracellular to periplasm | formaldehyde [extracellular space] <=> formaldehyde [periplasm] | several | - | - | -
r1421pp: Free Diffusion, periplasmatic | formaldehyde [periplasm] <=> formaldehyde [cytosol] | several | - | - | -
FCSNtex: 5-Fluorocytosine diffusion extracellular to periplasm | 5-Fluorocytosine [extracellular space] <=> 5-Fluorocytosine [periplasm] | several | - | - | -
FCSNtpp: 5-fluorocytosine transport via Faciliated Diffusion, periplasmatic | 5-Fluorocytosine [periplasm] <=> 5-Fluorocytosine [cytosol] | several | - | - | -
FE2tex: Fe2+ diffusion extracellular to periplasm | Fe2+ [extracellular space] <=> Fe2+ [periplasm] | several | - | - | -
FE2abcpp: iron (II) transport via ABC system, periplasmatic | ATP [cytosol] + Fe2+ [periplasm] + H2O [cytosol] => ADP [cytosol] + Fe2+ [cytosol] + H+ [cytosol] + phosphate [cytosol] | several | - | - | -
FE3tex: Fe3+ diffusion extracellular to periplasm | Fe3+ [extracellular space] <=> Fe3+ [periplasm] | several | - | - | -
FE3abcpp: iron (III) transport via ABC system, periplasmatic | ATP [cytosol] + Fe3+ [periplasm] + H2O [cytosol] => ADP [cytosol] + Fe3+ [cytosol] + H+ [cytosol] + phosphate [cytosol] | several | 3.6.3.30 | - | -
FE3t4pp: iron III transport, periplasmatic | Fe3+ [periplasm] => Fe3+ [cytosol] | several | - | - | -
FECRMtex: Ferrichrome diffusion extracellular to periplasm | Ferrichrome [extracellular space] <=> Ferrichrome [periplasm] | several | - | - | -
FECRMabcpp: Ferrichrome transport via ABC module, periplasmatic | ATP [cytosol] + Ferrichrome [periplasm] + H2O [cytosol] => ADP [cytosol] + Ferrichrome [cytosol] + H+ [cytosol] + phosphate [cytosol] | several | 3.6.3.34 | - | -
FOLtepp: Folate secretion, periplasmatic | Folate [cytosol] => Folate [periplasm] | several | - | - | -
FOLtex: Folate diffusion extracellular to periplasm | Folate [extracellular space] <=> Folate [periplasm] | several | - | - | -
FORtex: Formate diffusion extracellular to periplasm | Formate [extracellular space] <=> Formate [periplasm] | several | - | - | -
FORt2rpp: formate transport in via proton symport, periplasmatic | Formate [periplasm] + H+ [periplasm] <=> Formate [cytosol] + H+ [cytosol] | several | - | - | -
FRUURtex: D-Fructuronate diffusion extracellular to periplasm | D-Fructuronate [extracellular space] <=> D-Fructuronate [periplasm] | several | - | - | -
FRUURt2rpp: D-fructuronate transport via proton symport, reversible, periplasmatic | D-Fructuronate [periplasm] + H+ [periplasm] <=> D-Fructuronate [cytosol] + H+ [cytosol] | several | - | - | -
FRUtex: D-Fructose diffusion extracellular to periplasm | D-Fructose [extracellular space] <=> D-Fructose [periplasm] | several | - | - | -
FRUptspp: D-fructose transport via PEP:Pyr PTS, periplasmatic | D-Fructose [periplasm] + Phosphoenolpyruvate [cytosol] => D-Fructose 1-phosphate [cytosol] + Pyruvate [cytosol] | several | - | - | -
FUC1P_Ltex: L-Fucose 1-phosphate diffusion extracellular to periplasm | L-Fucose 1-phosphate [extracellular space] <=> L-Fucose 1-phosphate [periplasm] | several | - | - | -
F1PPtpp: Fucose 1-phosphate transport via phosphate antiport, periplasmatic | L-Fucose 1-phosphate [periplasm] + 2 phosphate [cytosol] <=> L-Fucose 1-phosphate [cytosol] + 2 phosphate [periplasm] | several | - | - | -
FUMtex: Fumarate diffusion extracellular to periplasm | Fumarate [extracellular space] <=> Fumarate [periplasm] | several | - | - | -
FUMt2_2pp: Fumarate transport via proton symport (2 H), periplasmatic | Fumarate [periplasm] + 2 H+ [periplasm] => Fumarate [cytosol] + 2 H+ [cytosol] | several | - | - | -
FUMtpp: Fumarate transport via diffusion, periplasmatic | Fumarate [cytosol] <=> Fumarate [periplasm] | several | - | - | -
FUMt2pp: fumarate irreversible transport via symport, periplasmatic | Fumarate [periplasm] + H+ [periplasm] => Fumarate [cytosol] + H+ [cytosol] | several | - | - | -
FVSGLUCtex: fluvstatin-glucuronide diffusion extracellular to periplasm | fluvstatin-glucuronide [extracellular space] <=> fluvstatin-glucuronide [periplasm] | several | - | - | -
FVSGLUCt2pp: Glucuronate transport in via proton symport fluvstatin-glucuronide, periplasmatic | fluvstatin-glucuronide [periplasm] + H+ [periplasm] => fluvstatin-glucuronide [cytosol] + H+ [cytosol] | several | - | - | -
FVSTETGLUtex: des-isopropyl-dihydro-fluvastatin-tetranor-glucuronide diffusion extracellular to periplasm | des-isopropyl-dihydro-fluvastatin-tetranor-glucuronide [extracellular space] <=> des-isopropyl-dihydro-fluvastatin-tetranor-glucuronide [periplasm] | several | - | - | -
FVSTETGLUt2pp: Glucuronate transport in via proton symport des-isopropyl-dihydro-fluvastatin-tetranor-glucuronide, periplasmatic | des-isopropyl-dihydro-fluvastatin-tetranor-glucuronide [periplasm] + H+ [periplasm] => des-isopropyl-dihydro-fluvastatin-tetranor-glucuronide [cytosol] + H+ [cytosol] | several | - | - | -
FVSTETtepp: beta-glucuronidase reaction product export des-isopropyl-dihydro-fluvastatin-tetranor, periplasmatic | des-isopropyl-dihydro-fluvastatin-tetranor [cytosol] => des-isopropyl-dihydro-fluvastatin-tetranor [periplasm] | several | - | - | -
FVSTETtex: des-isopropyl-dihydro-fluvastatin-tetranor diffusion extracellular to periplasm | des-isopropyl-dihydro-fluvastatin-tetranor [extracellular space] <=> des-isopropyl-dihydro-fluvastatin-tetranor [periplasm] | several | - | - | -
FVStepp: beta-glucuronidase reaction product export fluvastatin, periplasmatic | fluvastatin [cytosol] => fluvastatin [periplasm] | several | - | - | -
FVStex: fluvastatin diffusion extracellular to periplasm | fluvastatin [extracellular space] <=> fluvastatin [periplasm] | several | - | - | -
G6Ptex: D-Glucose 6-phosphate diffusion extracellular to periplasm | D-Glucose 6-phosphate [extracellular space] <=> D-Glucose 6-phosphate [periplasm] | several | - | - | -
G6Pt6_2pp: Glucose-6-phosphate transport via phosphate antiport, periplasmatic | D-Glucose 6-phosphate [periplasm] + 2 phosphate [cytosol] => D-Glucose 6-phosphate [cytosol] + 2 phosphate [periplasm] | several | - | - | -
GALCTN_Dtex: D-Galactonate diffusion extracellular to periplasm | D-Galactonate [extracellular space] <=> D-Galactonate [periplasm] | several | - | - | -
GALCTNt2rpp: D-galactonate transport via proton symport, reversible, periplasmatic | D-Galactonate [periplasm] + H+ [periplasm] <=> D-Galactonate [cytosol] + H+ [cytosol] | several | - | - | -
GALCT_Dtex: D-Galactarate diffusion extracellular to periplasm | D-Galactarate [extracellular space] <=> D-Galactarate [periplasm] | several | - | - | -
GALACtpp: galactarate transport in via proton symport, periplasmatic | D-Galactarate [periplasm] + H+ [periplasm] <=> D-Galactarate [cytosol] + H+ [cytosol] | several | - | - | -
GALTtex: galactitol diffusion extracellular to periplasm | galactitol [extracellular space] <=> galactitol [periplasm] | several | - | - | -
GALTptspp: Galactitol transport via PEP:Pyr PTS, periplasmatic | galactitol [periplasm] + Phosphoenolpyruvate [cytosol] => Galactitol 1-phosphate [cytosol] + Pyruvate [cytosol] | several | - | - | -
GALURt2rpp: galacturonate transport in via proton symport, periplasmatic | D-Galacturonate [cytosol] + H+ [cytosol] <=> D-Galacturonate [periplasm] + H+ [periplasm] | several | - | - | -
GALURtex: D-Galacturonate diffusion extracellular to periplasm | D-Galacturonate [extracellular space] <=> D-Galacturonate [periplasm] | several | - | - | -
GALtex: D-Galactose diffusion extracellular to periplasm | D-Galactose [extracellular space] <=> D-Galactose [periplasm] | several | - | - | -
GALabcpp: D-galactose transport via ABC system, periplasmatic | ATP [cytosol] + D-Galactose [periplasm] + H2O [cytosol] => ADP [cytosol] + D-Galactose [cytosol] + H+ [cytosol] + phosphate [cytosol] | several | 3.6.3.17 | - | -
GALt1rpp: Galactose Transport (Uniport), periplasmatic | D-Galactose [periplasm] <=> D-Galactose [cytosol] | several | - | - | -
GALt2_2ipp: D-Galactose Transport via Proton Symport, periplasmatic | D-Galactose [periplasm] + 2 H+ [periplasm] => D-Galactose [cytosol] + 2 H+ [cytosol] | several | - | - | -
GAMtex: D-Glucosamine diffusion extracellular to periplasm | D-Glucosamine [extracellular space] <=> D-Glucosamine [periplasm] | several | - | - | -
GAMptspp: D-glucosamine transport via PEP:Pyr PTS, periplasmatic | D-Glucosamine [periplasm] + Phosphoenolpyruvate [cytosol] => D-Glucosamine 6-phosphate [cytosol] + Pyruvate [cytosol] | several | - | - | -
GBBTNtpp: gamma-butyrobetaine transport, periplasmatic | gamma-butyrobetaine [cytosol] => gamma-butyrobetaine [periplasm] | several | - | - | -
GLC3MEACPtex: glucuronide-conjugate of 3-methoxy-acetaminophen diffusion extracellular to periplasm | glucuronide-conjugate of 3-methoxy-acetaminophen [extracellular space] <=> glucuronide-conjugate of 3-methoxy-acetaminophen [periplasm] | several | - | - | -
GLC3MEACPt2pp: Glucuronate transport in via proton symport glucuronide-conjugate of 3-methoxy-acetaminophen, periplasmatic | glucuronide-conjugate of 3-methoxy-acetaminophen [periplasm] + H+ [periplasm] => glucuronide-conjugate of 3-methoxy-acetaminophen [cytosol] + H+ [cytosol] | several | - | - | -
GLCNtex: D-gluconate diffusion extracellular to periplasm | D-gluconate [extracellular space] <=> D-gluconate [periplasm] | several | - | - | -
GLCNt2rpp: D-gluconate transport via proton symport, reversible, periplasmatic | D-gluconate [periplasm] + H+ [periplasm] <=> D-gluconate [cytosol] + H+ [cytosol] | several | - | - | -
GLCRtex: D-glucarate(2-) diffusion extracellular to periplasm | D-glucarate(2-) [extracellular space] <=> D-glucarate(2-) [periplasm] | several | - | - | -
GLCRt2pp: glucarate transport in via proton symport, periplasmatic | D-glucarate(2-) [periplasm] + H+ [periplasm] <=> D-glucarate(2-) [cytosol] + H+ [cytosol] | several | - | - | -
GLCURtex: D-glucuronate diffusion extracellular to periplasm | D-glucuronate [extracellular space] <=> D-glucuronate [periplasm] | several | - | - | -
GLCURt2rpp: glucuronate transport in via proton symport, periplasmatic | D-glucuronate [periplasm] + H+ [periplasm] <=> D-glucuronate [cytosol] + H+ [cytosol] | several | - | - | -
GLC_Dtex: D-glucose diffusion extracellular to periplasm | D-glucose [extracellular space] <=> D-glucose [periplasm] | several | - | - | -
GLCabcpp: D-glucose transport via ABC system, periplasmatic | ATP [cytosol] + D-glucose [periplasm] + H2O [cytosol] => ADP [cytosol] + D-glucose [cytosol] + H+ [cytosol] + phosphate [cytosol] | several | 3.6.3.17 | - | -
GLCptspp: D-glucose transport via PEP:Pyr PTS, periplasmatic | D-glucose [periplasm] + Phosphoenolpyruvate [cytosol] => D-Glucose 6-phosphate [cytosol] + Pyruvate [cytosol] | several | - | - | -
GLN_Ltex: L-glutamine diffusion extracellular to periplasm | L-glutamine [extracellular space] <=> L-glutamine [periplasm] | several | - | - | -
GLNabcpp: L-glutamine transport via ABC system, periplasmatic | ATP [cytosol] + L-glutamine [periplasm] + H2O [cytosol] => ADP [cytosol] + L-glutamine [cytosol] + H+ [cytosol] + phosphate [cytosol] | several | 3.6.3.21 | - | -
GLNt2rpp: L-glutamine reversible transport via proton symport, periplasmatic | L-glutamine [periplasm] + H+ [periplasm] <=> L-glutamine [cytosol] + H+ [cytosol] | several | - | - | -
GLTMN_GLCtex: Galantamine Glucuronide diffusion extracellular to periplasm | Galantamine Glucuronide [extracellular space] <=> Galantamine Glucuronide [periplasm] | several | - | - | -
GLTMN_GLCt2pp: Glucuronate transport in via proton symport Galantamine Glucuronide, periplasmatic | Galantamine Glucuronide [periplasm] + H+ [periplasm] => Galantamine Glucuronide [cytosol] + H+ [cytosol] | several | - | - | -
GLTMNtepp: beta-glucuronidase reaction product export Galantamine, periplasmatic | Galantamine [cytosol] => Galantamine [periplasm] | several | - | - | -
GLTMNtex: Galantamine diffusion extracellular to periplasm | Galantamine [extracellular space] <=> Galantamine [periplasm] | several | - | - | -
GLU_Ltex: L-glutamate diffusion extracellular to periplasm | L-glutamate [extracellular space] <=> L-glutamate [periplasm] | several | - | - | -
GLUabcpp: L-glutamate transport via ABC system, periplasmatic | ATP [cytosol] + L-glutamate [periplasm] + H2O [cytosol] => ADP [cytosol] + L-glutamate [cytosol] + H+ [cytosol] + phosphate [cytosol] | several | 3.6.3.21 | - | -